Transport in Lacticaseibacillus rhamnosus ATCC 8530
Subsystem of Lactobacillus rhamnosus ATCC 8530 (Tjmoutinho/Lactobacillus), a genome-scale metabolic model of Lacticaseibacillus rhamnosus ATCC 8530. It holds 112 reactions and 110 genes.
The model file names no subsystems; reactions are grouped by the subsystem or pathway that their identifiers have in BiGG, VMH, KEGG or MetaCyc, so a group may be only a fragment of its pathway.

reaction | equation | compartment | EC | gene rule | PMID
rxn10118_c: hydrogenase (ubiquinone-8: 2 protons) | 2 H+ [cytosol] + H2 [cytosol] + Ubiquinone-8 [cytosol] => 2 H+ [extracellular] + Ubiquinol-8 [cytosol] | several | 1.18.99.1 | 1088720_._3_._peg_._16 or 1088720_._3_._peg_._17 or 1088720_._3_._peg_._2119 | -
rxn05614_c: L-methionine R-oxide transport via ABC system | H2O [cytosol] + ATP [cytosol] + L-methionine R-oxide [extracellular] => ADP [cytosol] + Phosphate [cytosol] + H+ [cytosol] + L-methionine R-oxide [cytosol] | several | - | (1088720_._3_._peg_._1125 or 1088720_._3_._peg_._1127 or 1088720_._3_._peg_._2909 or 1088720_._3_._peg_._495) and 1088720_._3_._peg_._1129 | -
rxn10344_c: Lead (Pb+2) ABC transporter | H2O [cytosol] + ATP [cytosol] + Pb [cytosol] => ADP [cytosol] + Phosphate [cytosol] + H+ [cytosol] + Pb [extracellular] | several | - | 1088720_._3_._peg_._136 or 1088720_._3_._peg_._1712 | -
rxn05582_c: glycine transport in/out via proton symport | Glycine [extracellular] + H+ [extracellular] <=> Glycine [cytosol] + H+ [cytosol] | several | 2.A.3.1.- | 1088720_._3_._peg_._976 | -
rxn05542_c: oligopeptide-transporting ATPase | H2O [cytosol] + ATP [cytosol] + L-alanylglycine [extracellular] => ADP [cytosol] + Phosphate [cytosol] + H+ [cytosol] + L-alanylglycine [cytosol] | several | 3.6.3.23, 3.A.1.5.- | (1088720_._3_._peg_._1566 or 1088720_._3_._peg_._1852 or 1088720_._3_._peg_._1978) or (1088720_._3_._peg_._1564 or 1088720_._3_._peg_._1855 or 1088720_._3_._peg_._1980) or (1088720_._3_._peg_._1567 or 1088720_._3_._peg_._1853 or 1088720_._3_._peg_._1979) or (1088720_._3_._peg_._1156 or 1088720_._3_._peg_._1563 or 1088720_._3_._peg_._1982 or 1088720_._3_._peg_._200 or 1088720_._3_._peg_._2498 or 1088720_._3_._peg_._2805 or 1088720_._3_._peg_._344) | -
rxn05545_c: Dipeptide transport via ABC system (ala-thr) | H2O [cytosol] + ATP [cytosol] + ala-L-Thr-L [extracellular] => ADP [cytosol] + Phosphate [cytosol] + H+ [cytosol] + ala-L-Thr-L [cytosol] | several | 3.A.1.5.- | (1088720_._3_._peg_._1566 or 1088720_._3_._peg_._1852 or 1088720_._3_._peg_._1978) or (1088720_._3_._peg_._1564 or 1088720_._3_._peg_._1855 or 1088720_._3_._peg_._1980) or (1088720_._3_._peg_._1567 or 1088720_._3_._peg_._1853 or 1088720_._3_._peg_._1979) or (1088720_._3_._peg_._1156 or 1088720_._3_._peg_._1563 or 1088720_._3_._peg_._1982 or 1088720_._3_._peg_._200 or 1088720_._3_._peg_._2498 or 1088720_._3_._peg_._2805 or 1088720_._3_._peg_._344) | -
rxn05541_c: Dipeptide transport via ABC system (ala-glu) | H2O [cytosol] + ATP [cytosol] + ala-L-glu-L [extracellular] => ADP [cytosol] + Phosphate [cytosol] + H+ [cytosol] + ala-L-glu-L [cytosol] | several | 3.A.1.5.- | (1088720_._3_._peg_._1566 or 1088720_._3_._peg_._1852 or 1088720_._3_._peg_._1978) or (1088720_._3_._peg_._1564 or 1088720_._3_._peg_._1855 or 1088720_._3_._peg_._1980) or (1088720_._3_._peg_._1567 or 1088720_._3_._peg_._1853 or 1088720_._3_._peg_._1979) or (1088720_._3_._peg_._1156 or 1088720_._3_._peg_._1563 or 1088720_._3_._peg_._1982 or 1088720_._3_._peg_._200 or 1088720_._3_._peg_._2498 or 1088720_._3_._peg_._2805 or 1088720_._3_._peg_._344) | -
rxn05647_c: salicin transport via PEP:Pyr PTS | Phosphoenolpyruvate [cytosol] + Salicin [extracellular] <=> Pyruvate [cytosol] + Salicin-6P [cytosol] | several | - | (1088720_._3_._peg_._1046 or 1088720_._3_._peg_._2109 or 1088720_._3_._peg_._445) and (1088720_._3_._peg_._1046 or 1088720_._3_._peg_._2109 or 1088720_._3_._peg_._445) and (1088720_._3_._peg_._1046 or 1088720_._3_._peg_._2109 or 1088720_._3_._peg_._445) and (1088720_._3_._peg_._1730 or 1088720_._3_._peg_._321) | -
rxn05569_c: D-glucosamine transport via PEP:Pyr PTS | Phosphoenolpyruvate [cytosol] + GLUM [extracellular] <=> Pyruvate [cytosol] + D-Glucosamine phosphate [cytosol] | several | - | 1088720_._3_._peg_._1730 or 1088720_._3_._peg_._321 | -
rxn05560_c: D-fructose transport via PEP:Pyr PTS | Phosphoenolpyruvate [cytosol] + D-Fructose [extracellular] <=> Pyruvate [cytosol] + D-fructose-1-phosphate [cytosol] | several | - | (1088720_._3_._peg_._1289 or 1088720_._3_._peg_._461) and (1088720_._3_._peg_._1289 or 1088720_._3_._peg_._461) and (1088720_._3_._peg_._1730 or 1088720_._3_._peg_._321) and 1088720_._3_._peg_._1289 | -
rxn05617_c: mannitol transport via PEP:Pyr PTS | Phosphoenolpyruvate [cytosol] + D-Mannitol [extracellular] <=> Pyruvate [cytosol] + D-mannitol-1-phosphate [cytosol] | several | - | (1088720_._3_._peg_._1730 or 1088720_._3_._peg_._321) and 1088720_._3_._peg_._2888 and 1088720_._3_._peg_._2890 and 1088720_._3_._peg_._2890 | -
rxn05607_c: maltose transport via PEP:Pyr PTS | Phosphoenolpyruvate [cytosol] + Maltose [extracellular] <=> Pyruvate [cytosol] + maltose-6-phosphate [cytosol] | several | - | (1088720_._3_._peg_._1730 or 1088720_._3_._peg_._321) and (1088720_._3_._peg_._2713 or 1088720_._3_._peg_._456) and (1088720_._3_._peg_._2713 or 1088720_._3_._peg_._456) | -
rxn05655_c: sucrose transport via PEP:Pyr PTS | Phosphoenolpyruvate [cytosol] + Sucrose [extracellular] <=> Pyruvate [cytosol] + 6-Phosphosucrose [cytosol] | several | - | (1088720_._3_._peg_._1730 or 1088720_._3_._peg_._321) and 1088720_._3_._peg_._2019 and 1088720_._3_._peg_._2019 | -
rxn05567_c: Galactitol transport via PEP:Pyr PTS | Phosphoenolpyruvate [cytosol] + Dulcose [extracellular] <=> Pyruvate [cytosol] + Galactitol 1-phosphate [cytosol] | several | - | (1088720_._3_._peg_._1730 or 1088720_._3_._peg_._321) and (1088720_._3_._peg_._2673 or 1088720_._3_._peg_._401) | -
rxn05485_c: N-Acetyl-D-glucosamine transport via PEP:Pyr PTS | Phosphoenolpyruvate [cytosol] + N-Acetyl-D-glucosamine [extracellular] <=> Pyruvate [cytosol] + N-Acetyl-D-glucosamine 6-phosphate [cytosol] | several | - | 1088720_._3_._peg_._1730 or 1088720_._3_._peg_._321 | -
rxn05501_c: arbutin transport via PEP:Pyr PTS | Phosphoenolpyruvate [cytosol] + Ursin [extracellular] <=> Pyruvate [cytosol] + Arbutin-6P [cytosol] | several | - | (1088720_._3_._peg_._1046 or 1088720_._3_._peg_._2109 or 1088720_._3_._peg_._445) and (1088720_._3_._peg_._1046 or 1088720_._3_._peg_._2109 or 1088720_._3_._peg_._445) and (1088720_._3_._peg_._1046 or 1088720_._3_._peg_._2109 or 1088720_._3_._peg_._445) and (1088720_._3_._peg_._1730 or 1088720_._3_._peg_._321) | -
rxn10865_c: Lactose transport via PEP:Pyr PTS | Phosphoenolpyruvate [cytosol] + LACT [extracellular] <=> Pyruvate [cytosol] + Lactose-6-phosphate [cytosol] | several | - | (1088720_._3_._peg_._311 or 1088720_._3_._peg_._627) or (1088720_._3_._peg_._313 or 1088720_._3_._peg_._629) or (1088720_._3_._peg_._311 or 1088720_._3_._peg_._627) | -
rxn10184_c: D-sorbitol transport via PEP:Pyr PTS | Phosphoenolpyruvate [cytosol] + Sorbitol [extracellular] <=> Pyruvate [cytosol] + Sorbitol 6-phosphate [cytosol] | several | - | (1088720_._3_._peg_._1730 or 1088720_._3_._peg_._321) and 1088720_._3_._peg_._2730 and 1088720_._3_._peg_._2732 | -
rxn05610_c: D-mannose transport via PEP:Pyr PTS | Phosphoenolpyruvate [cytosol] + D-Mannose [extracellular] <=> Pyruvate [cytosol] + D-mannose-6-phosphate [cytosol] | several | - | 1088720_._3_._peg_._2839 or ((1088720_._3_._peg_._1730 or 1088720_._3_._peg_._321) and (1088720_._3_._peg_._2841 or 1088720_._3_._peg_._490) and 1088720_._3_._peg_._2840 and 1088720_._3_._peg_._2841) | -
rxn05226_c: D-glucose transport via PEP:Pyr PTS | D-Glucose [extracellular] + Phosphoenolpyruvate [cytosol] <=> Pyruvate [cytosol] + D-glucose-6-phosphate [cytosol] | several | - | (1088720_._3_._peg_._1730 or 1088720_._3_._peg_._321) or ((1088720_._3_._peg_._2713 or 1088720_._3_._peg_._456) and (1088720_._3_._peg_._2713 or 1088720_._3_._peg_._456)) | -
rxn02005_c: trehalose transport via PEP:Pyr PTS | Phosphoenolpyruvate [cytosol] + TRHL [extracellular] <=> Pyruvate [cytosol] + Trehalose 6-phosphate [cytosol] | several | - | (1088720_._3_._peg_._1730 or 1088720_._3_._peg_._321) and 1088720_._3_._peg_._586 and 1088720_._3_._peg_._586 | -
rxn05518_c: cellobiose transport via PEP:Pyr PTS | Phosphoenolpyruvate [cytosol] + CELB [extracellular] <=> Pyruvate [cytosol] + cellobiose 6-phoshate [cytosol] | several | - | ((1088720_._3_._peg_._161 or 1088720_._3_._peg_._1989 or 1088720_._3_._peg_._2829) and (1088720_._3_._peg_._163 or 1088720_._3_._peg_._1993 or 1088720_._3_._peg_._2826)) or (1088720_._3_._peg_._160 or 1088720_._3_._peg_._2162 or 1088720_._3_._peg_._2828) | -
rxn05516_c: Cadmium-translocating P-type ATPase | H2O [cytosol] + ATP [cytosol] + Cd2+ [cytosol] => ADP [cytosol] + Phosphate [cytosol] + H+ [cytosol] + Cd2+ [extracellular] | several | 3.6.3.3, 3.6.3.46, 3.A.3.-.- | 1088720_._3_._peg_._136 or 1088720_._3_._peg_._1712 | -
rxn05158_c: ATP phosphohydrolase (glycerol-3-phosphate-importing) | H2O [cytosol] + ATP [cytosol] + Glycerol-3-phosphate [extracellular] => ADP [cytosol] + Phosphate [cytosol] + H+ [cytosol] + Glycerol-3-phosphate [cytosol] | several | 3.6.3.20, 7.6.2.j | 1088720_._3_._peg_._2774 or 1088720_._3_._peg_._2772 or 1088720_._3_._peg_._2773 | -
rxn05319_c: H2Ot5 | H2O [cytosol] => H2O [extracellular] | several | - | - | -
rxn05539_c: oligopeptide-transporting ATPase | H2O [cytosol] + ATP [cytosol] + Cys-Gly [extracellular] => ADP [cytosol] + Phosphate [cytosol] + H+ [cytosol] + Cys-Gly [cytosol] | several | 3.6.3.23, 3.A.1.5.- | (1088720_._3_._peg_._1566 or 1088720_._3_._peg_._1852 or 1088720_._3_._peg_._1978) or (1088720_._3_._peg_._1564 or 1088720_._3_._peg_._1855 or 1088720_._3_._peg_._1980) or (1088720_._3_._peg_._1567 or 1088720_._3_._peg_._1853 or 1088720_._3_._peg_._1979) or (1088720_._3_._peg_._1156 or 1088720_._3_._peg_._1563 or 1088720_._3_._peg_._1982 or 1088720_._3_._peg_._200 or 1088720_._3_._peg_._2498 or 1088720_._3_._peg_._2805 or 1088720_._3_._peg_._344) | -
rxn05571_c: D-gluconate transport via proton symport, reversible | H+ [extracellular] + GLCN [extracellular] <=> H+ [cytosol] + GLCN [cytosol] | several | - | 1088720_._3_._peg_._275 | -
rxn05466_c: Ammonia transport via diffusion | NH3 [extracellular] <=> NH3 [cytosol] | several | - | 1088720_._3_._peg_._613 | -
rxn05585_c: hexanesulfonate transport via ABC system | H2O [cytosol] + ATP [cytosol] + hexanesulfonate [extracellular] => ADP [cytosol] + Phosphate [cytosol] + H+ [cytosol] + hexanesulfonate [cytosol] | several | - | 1088720_._3_._peg_._2364 | -
rxn05555_c: iron (II) transport via ABC system | H2O [cytosol] + ATP [cytosol] + Fe2+ [extracellular] => ADP [cytosol] + Phosphate [cytosol] + H+ [cytosol] + Fe2+ [cytosol] | several | - | 1088720_._3_._peg_._1787 or 1088720_._3_._peg_._1788 | -
rxn05535_c: oligopeptide-transporting ATPase | H2O [cytosol] + ATP [cytosol] + Gly-Met [extracellular] => ADP [cytosol] + Phosphate [cytosol] + H+ [cytosol] + Gly-Met [cytosol] | several | 3.6.3.23, 3.A.1.5.- | (1088720_._3_._peg_._1566 or 1088720_._3_._peg_._1852 or 1088720_._3_._peg_._1978) or (1088720_._3_._peg_._1564 or 1088720_._3_._peg_._1855 or 1088720_._3_._peg_._1980) or (1088720_._3_._peg_._1567 or 1088720_._3_._peg_._1853 or 1088720_._3_._peg_._1979) or (1088720_._3_._peg_._1156 or 1088720_._3_._peg_._1563 or 1088720_._3_._peg_._1982 or 1088720_._3_._peg_._200 or 1088720_._3_._peg_._2498 or 1088720_._3_._peg_._2805 or 1088720_._3_._peg_._344) | -
rxn05145_c: phosphate-transporting ATPase | H2O [cytosol] + ATP [cytosol] + Phosphate [extracellular] <=> ADP [cytosol] + 2 Phosphate [cytosol] + H+ [cytosol] | several | 3.6.3.27, 3.A.1.7.-, 7.3.2.1 | (1088720_._3_._peg_._1225 or 1088720_._3_._peg_._877) and (1088720_._3_._peg_._880 or 1088720_._3_._peg_._881) and 1088720_._3_._peg_._878 and 1088720_._3_._peg_._879 | -
rxn05219_c: nonpolar-amino-acid-transporting ATPase | H2O [cytosol] + ATP [cytosol] + L-Methionine [extracellular] => ADP [cytosol] + Phosphate [cytosol] + L-Methionine [cytosol] + H+ [cytosol] | several | 3.6.3.22 | (1088720_._3_._peg_._1125 or 1088720_._3_._peg_._1127 or 1088720_._3_._peg_._2909 or 1088720_._3_._peg_._495) and 1088720_._3_._peg_._1129 | -
rxn10113_c: cytochrome oxidase bo3 (ubiquinol-8: 2.5 protons) | 0.5 O2 [cytosol] + 2.5 H+ [cytosol] + Ubiquinol-8 [cytosol] => H2O [cytosol] + 2.5 H+ [extracellular] + Ubiquinone-8 [cytosol] | several | - | (1088720_._3_._peg_._16 or 1088720_._3_._peg_._17 or 1088720_._3_._peg_._2118) and (1088720_._3_._peg_._16 or 1088720_._3_._peg_._17 or 1088720_._3_._peg_._2119) | -
rxn05184_c: Choline ABC transport | H2O [cytosol] + ATP [cytosol] + Choline sulfate [extracellular] => ADP [cytosol] + Phosphate [cytosol] + H+ [cytosol] + Choline sulfate [cytosol] | several | - | 1088720_._3_._peg_._72 | -
rxn05150_c: zinc transport via ABC system | H2O [cytosol] + ATP [cytosol] + Zn2+ [extracellular] => ADP [cytosol] + Phosphate [cytosol] + Zn2+ [cytosol] + H+ [cytosol] | several | 3.A.1.15.-, 7.2.2.s | 1088720_._3_._peg_._277 | -
rxn05159_c: choline transport via ABC system | H2O [cytosol] + ATP [cytosol] + Choline [extracellular] => ADP [cytosol] + Phosphate [cytosol] + H+ [cytosol] + Choline [cytosol] | several | - | 1088720_._3_._peg_._72 | -
rxn05533_c: oligopeptide-transporting ATPase | H2O [cytosol] + ATP [cytosol] + ala-L-asp-L [extracellular] => ADP [cytosol] + Phosphate [cytosol] + H+ [cytosol] + ala-L-asp-L [cytosol] | several | 3.6.3.23, 3.A.1.5.- | (1088720_._3_._peg_._1566 or 1088720_._3_._peg_._1852 or 1088720_._3_._peg_._1978) or (1088720_._3_._peg_._1564 or 1088720_._3_._peg_._1855 or 1088720_._3_._peg_._1980) or (1088720_._3_._peg_._1567 or 1088720_._3_._peg_._1853 or 1088720_._3_._peg_._1979) or (1088720_._3_._peg_._1156 or 1088720_._3_._peg_._1563 or 1088720_._3_._peg_._1982 or 1088720_._3_._peg_._200 or 1088720_._3_._peg_._2498 or 1088720_._3_._peg_._2805 or 1088720_._3_._peg_._344) | -
rxn05612_c: melibiose transport in via symport | H+ [extracellular] + Melibiose [extracellular] <=> H+ [cytosol] + Melibiose [cytosol] | several | - | 1088720_._3_._peg_._1782 | -
rxn05552_c: ethanesulfonate transport via ABC system | H2O [cytosol] + ATP [cytosol] + ethanesulfonate [extracellular] => ADP [cytosol] + Phosphate [cytosol] + H+ [cytosol] + ethanesulfonate [cytosol] | several | - | 1088720_._3_._peg_._2364 | -
rxn05172_c: ATP phosphohydrolase (taurine-importing) | H2O [cytosol] + ATP [cytosol] + Taurine [extracellular] => ADP [cytosol] + Phosphate [cytosol] + H+ [cytosol] + Taurine [cytosol] | several | 3.6.3.36, 3.A.1.17.- | 1088720_._3_._peg_._2364 | -
rxn12850_c: Gly-Phe ABC transporters | H2O [cytosol] + ATP [cytosol] + Gly-Phe [extracellular] => ADP [cytosol] + Phosphate [cytosol] + H+ [cytosol] + Gly-Phe [cytosol] | several | 3.A.1.5.- | (1088720_._3_._peg_._1566 or 1088720_._3_._peg_._1852 or 1088720_._3_._peg_._1978) or (1088720_._3_._peg_._1564 or 1088720_._3_._peg_._1855 or 1088720_._3_._peg_._1980) or (1088720_._3_._peg_._1567 or 1088720_._3_._peg_._1853 or 1088720_._3_._peg_._1979) or (1088720_._3_._peg_._1156 or 1088720_._3_._peg_._1563 or 1088720_._3_._peg_._1982 or 1088720_._3_._peg_._200 or 1088720_._3_._peg_._2498 or 1088720_._3_._peg_._2805 or 1088720_._3_._peg_._344) | -
rxn05649_c: D-serine transport via proton symport | H+ [extracellular] + D-Serine [extracellular] <=> H+ [cytosol] + D-Serine [cytosol] | several | 2.A.3.1.- | 1088720_._3_._peg_._976 | -
rxn05307_c: SERt2 | L-Serine [extracellular] + H+ [extracellular] <=> L-Serine [cytosol] + H+ [cytosol] | several | 2.A.42.-.- | 1088720_._3_._peg_._976 | -
rxn05671_c: D-xylose transport in via proton symport | H+ [extracellular] + Xylose [extracellular] <=> H+ [cytosol] + Xylose [cytosol] | several | - | 1088720_._3_._peg_._550 | -
rxn05183_c: D-methionine transport via ABC system | H2O [cytosol] + ATP [cytosol] + D-Methionine [extracellular] => ADP [cytosol] + Phosphate [cytosol] + H+ [cytosol] + D-Methionine [cytosol] | several | 7.4.2.j | (1088720_._3_._peg_._1125 or 1088720_._3_._peg_._1127 or 1088720_._3_._peg_._2909 or 1088720_._3_._peg_._495) and 1088720_._3_._peg_._1129 | -
rxn05193_c: Butyro-betaine ABC transport | H2O [cytosol] + ATP [cytosol] + Butyro-betaine [extracellular] => ADP [cytosol] + Phosphate [cytosol] + H+ [cytosol] + Butyro-betaine [cytosol] | several | - | (1088720_._3_._peg_._2073 or 1088720_._3_._peg_._2623) and (1088720_._3_._peg_._2074 or 1088720_._3_._peg_._2623) and (1088720_._3_._peg_._2075 or 1088720_._3_._peg_._2622) | -
rxn12848_c: Gly-Cys ABC transporters | H2O [cytosol] + ATP [cytosol] + Gly-Cys [extracellular] => ADP [cytosol] + Phosphate [cytosol] + H+ [cytosol] + Gly-Cys [cytosol] | several | 3.A.1.5.- | (1088720_._3_._peg_._1566 or 1088720_._3_._peg_._1852 or 1088720_._3_._peg_._1978) or (1088720_._3_._peg_._1564 or 1088720_._3_._peg_._1855 or 1088720_._3_._peg_._1980) or (1088720_._3_._peg_._1567 or 1088720_._3_._peg_._1853 or 1088720_._3_._peg_._1979) or (1088720_._3_._peg_._1156 or 1088720_._3_._peg_._1563 or 1088720_._3_._peg_._1982 or 1088720_._3_._peg_._200 or 1088720_._3_._peg_._2498 or 1088720_._3_._peg_._2805 or 1088720_._3_._peg_._344) | -
rxn05202_c: Xanthine ion-coupled transport | H+ [extracellular] + XAN [extracellular] <=> H+ [cytosol] + XAN [cytosol] | several | 2.A.40.-.- | 1088720_._3_._peg_._1061 | -
rxn05547_c: oligopeptide-transporting ATPase | H2O [cytosol] + ATP [cytosol] + Gly-Gln [extracellular] => ADP [cytosol] + Phosphate [cytosol] + H+ [cytosol] + Gly-Gln [cytosol] | several | 3.6.3.23, 3.A.1.5.- | (1088720_._3_._peg_._1566 or 1088720_._3_._peg_._1852 or 1088720_._3_._peg_._1978) or (1088720_._3_._peg_._1564 or 1088720_._3_._peg_._1855 or 1088720_._3_._peg_._1980) or (1088720_._3_._peg_._1567 or 1088720_._3_._peg_._1853 or 1088720_._3_._peg_._1979) or (1088720_._3_._peg_._1156 or 1088720_._3_._peg_._1563 or 1088720_._3_._peg_._1982 or 1088720_._3_._peg_._200 or 1088720_._3_._peg_._2498 or 1088720_._3_._peg_._2805 or 1088720_._3_._peg_._344) | -
rxn05645_c: riboflavin transport in via proton symport | H+ [extracellular] + Riboflavin [extracellular] <=> H+ [cytosol] + Riboflavin [cytosol] | several | - | 1088720_._3_._peg_._1313 or 1088720_._3_._peg_._1314 | -
rxn05608_c: ATP phosphohydrolase (disaccharide-importing) | H2O [cytosol] + ATP [cytosol] + Amylotriose [extracellular] => ADP [cytosol] + Phosphate [cytosol] + H+ [cytosol] + Amylotriose [cytosol] | several | 3.6.3.18 | 1088720_._3_._peg_._934 | -
rxn05494_c: D-alanine transport via proton symport | H+ [extracellular] + D-Alanine [extracellular] <=> H+ [cytosol] + D-Alanine [cytosol] | several | 2.A.3.1.- | 1088720_._3_._peg_._976 or 1088720_._3_._peg_._976 | -
rxn05549_c: monosaccharide-transporting ATPase | H2O [cytosol] + ATP [cytosol] + Thyminose [extracellular] => ADP [cytosol] + Phosphate [cytosol] + H+ [cytosol] + Thyminose [cytosol] | several | 3.6.3.17 | 1088720_._3_._peg_._365 and 1088720_._3_._peg_._366 and 1088720_._3_._peg_._367 | -
rxn05170_c: Maltose-ABC transport | H2O [cytosol] + ATP [cytosol] + Maltose [extracellular] => ADP [cytosol] + Phosphate [cytosol] + H+ [cytosol] + Maltose [cytosol] | several | 3.6.3.18, 3.6.3.19, 3.A.1.1.- | 1088720_._3_._peg_._934 | -
rxn05594_c: Isethionate transport via ABC system | H2O [cytosol] + ATP [cytosol] + Isethionate [extracellular] => ADP [cytosol] + Phosphate [cytosol] + H+ [cytosol] + Isethionate [cytosol] | several | - | 1088720_._3_._peg_._2364 | -
rxn05512_c: butanesulfonate transport via ABC system | H2O [cytosol] + ATP [cytosol] + butanesulfonate [extracellular] => ADP [cytosol] + Phosphate [cytosol] + H+ [cytosol] + butanesulfonate [cytosol] | several | - | 1088720_._3_._peg_._2364 | -
rxn09674_c: L-lysine reversible transport via proton symport | L-Lysine [extracellular] + H+ [extracellular] <=> L-Lysine [cytosol] + H+ [cytosol] | several | - | 1088720_._3_._peg_._1799 | -
rxn05181_c: Glycine betaine transport via ABC system | H2O [cytosol] + ATP [cytosol] + BET [extracellular] => ADP [cytosol] + Phosphate [cytosol] + H+ [cytosol] + BET [cytosol] | several | 3.A.1.12.- | ((1088720_._3_._peg_._2073 or 1088720_._3_._peg_._2623) and (1088720_._3_._peg_._2074 or 1088720_._3_._peg_._2623) and (1088720_._3_._peg_._2075 or 1088720_._3_._peg_._2622)) or (1088720_._3_._peg_._2075 or 1088720_._3_._peg_._2622) | -
rxn12851_c: Gly-Try ABC transporters | H2O [cytosol] + ATP [cytosol] + Gly-Tyr [extracellular] => ADP [cytosol] + Phosphate [cytosol] + H+ [cytosol] + Gly-Tyr [cytosol] | several | 3.A.1.5.- | (1088720_._3_._peg_._1566 or 1088720_._3_._peg_._1852 or 1088720_._3_._peg_._1978) or (1088720_._3_._peg_._1564 or 1088720_._3_._peg_._1855 or 1088720_._3_._peg_._1980) or (1088720_._3_._peg_._1567 or 1088720_._3_._peg_._1853 or 1088720_._3_._peg_._1979) or (1088720_._3_._peg_._1156 or 1088720_._3_._peg_._1563 or 1088720_._3_._peg_._1982 or 1088720_._3_._peg_._200 or 1088720_._3_._peg_._2498 or 1088720_._3_._peg_._2805 or 1088720_._3_._peg_._344) | -
rxn05195_c: ATP phosphohydrolase (ferric-ion-transporting) | H2O [cytosol] + ATP [cytosol] + fe3 [extracellular] => ADP [cytosol] + Phosphate [cytosol] + H+ [cytosol] + fe3 [cytosol] | several | 3.6.3.30, 7.2.2.e | - | -
rxn05209_c: Proton sodium antiport | H+ [cytosol] + Na+ [extracellular] <=> H+ [extracellular] + Na+ [cytosol] | several | - | 1088720_._3_._peg_._720 or 1088720_._3_._peg_._602 or 1088720_._3_._peg_._602 | -
rxn05618_c: manganese transport in via proton symport | Mn2+ [extracellular] + H+ [extracellular] => Mn2+ [cytosol] + H+ [cytosol] | several | 2.A.55.-.- | 1088720_._3_._peg_._1895 or 1088720_._3_._peg_._2336 | -
rxn10474_c: cobalt transport in/out via permease (no H+) | Co2+ [cytosol] <=> Co2+ [extracellular] | several | - | 1088720_._3_._peg_._704 or 1088720_._3_._peg_._844 | -
rxn05504_c: arsenobetaine transport in via ABC system | H2O [cytosol] + ATP [cytosol] + ARSENOBETAINE [extracellular] => ADP [cytosol] + Phosphate [cytosol] + H+ [cytosol] + ARSENOBETAINE [cytosol] | several | - | (1088720_._3_._peg_._2073 or 1088720_._3_._peg_._2623) and (1088720_._3_._peg_._2074 or 1088720_._3_._peg_._2623) and (1088720_._3_._peg_._2075 or 1088720_._3_._peg_._2622) | -
rxn05613_c: L-methionine S-oxide transport via ABC system | H2O [cytosol] + ATP [cytosol] + L-Methionine S-oxide [extracellular] => ADP [cytosol] + Phosphate [cytosol] + H+ [cytosol] + L-Methionine S-oxide [cytosol] | several | - | (1088720_._3_._peg_._1125 or 1088720_._3_._peg_._1127 or 1088720_._3_._peg_._2909 or 1088720_._3_._peg_._495) and 1088720_._3_._peg_._1129 | -
rxn10343_c: Mercury (Hg+2) ABC transporter | H2O [cytosol] + ATP [cytosol] + Hg2+ [cytosol] => ADP [cytosol] + Phosphate [cytosol] + H+ [cytosol] + Hg2+ [extracellular] | several | - | 1088720_._3_._peg_._136 or 1088720_._3_._peg_._1712 | -
rxn05544_c: oligopeptide-transporting ATPase | H2O [cytosol] + ATP [cytosol] + Ala-Leu [extracellular] => ADP [cytosol] + Phosphate [cytosol] + H+ [cytosol] + Ala-Leu [cytosol] | several | 3.6.3.23, 3.A.1.5.- | (1088720_._3_._peg_._1566 or 1088720_._3_._peg_._1852 or 1088720_._3_._peg_._1978) or (1088720_._3_._peg_._1564 or 1088720_._3_._peg_._1855 or 1088720_._3_._peg_._1980) or (1088720_._3_._peg_._1567 or 1088720_._3_._peg_._1853 or 1088720_._3_._peg_._1979) or (1088720_._3_._peg_._1156 or 1088720_._3_._peg_._1563 or 1088720_._3_._peg_._1982 or 1088720_._3_._peg_._200 or 1088720_._3_._peg_._2498 or 1088720_._3_._peg_._2805 or 1088720_._3_._peg_._344) | -
rxn05599_c: cysteate transport via ABC system | H2O [cytosol] + ATP [cytosol] + L-Cysteate [extracellular] => ADP [cytosol] + Phosphate [cytosol] + H+ [cytosol] + L-Cysteate [cytosol] | several | - | 1088720_._3_._peg_._2364 | -
rxn05537_c: oligopeptide-transporting ATPase | H2O [cytosol] + ATP [cytosol] + gly-asp-L [extracellular] => ADP [cytosol] + Phosphate [cytosol] + H+ [cytosol] + gly-asp-L [cytosol] | several | 3.6.3.23 | (1088720_._3_._peg_._1566 or 1088720_._3_._peg_._1852 or 1088720_._3_._peg_._1978) or (1088720_._3_._peg_._1564 or 1088720_._3_._peg_._1855 or 1088720_._3_._peg_._1980) or (1088720_._3_._peg_._1567 or 1088720_._3_._peg_._1853 or 1088720_._3_._peg_._1979) or (1088720_._3_._peg_._1156 or 1088720_._3_._peg_._1563 or 1088720_._3_._peg_._1982 or 1088720_._3_._peg_._200 or 1088720_._3_._peg_._2498 or 1088720_._3_._peg_._2805 or 1088720_._3_._peg_._344) | -
rxn05620_c: MOPS transport via ABC system | H2O [cytosol] + ATP [cytosol] + MOPS [extracellular] => ADP [cytosol] + Phosphate [cytosol] + H+ [cytosol] + MOPS [cytosol] | several | - | 1088720_._3_._peg_._2364 | -
rxn10806_c: cytochrome oxidase bd (menaquinol-8: 2 protons) | 0.5 O2 [cytosol] + 2 H+ [cytosol] + Menaquinol 8 [cytosol] => H2O [cytosol] + 2 H+ [extracellular] + Menaquinone 8 [cytosol] | several | - | (1088720_._3_._peg_._16 or 1088720_._3_._peg_._17 or 1088720_._3_._peg_._2119) or (1088720_._3_._peg_._16 or 1088720_._3_._peg_._17 or 1088720_._3_._peg_._2118) | -
rxn05192_c: Crotono-betaine ABC transport | H2O [cytosol] + ATP [cytosol] + crotonobetaine [extracellular] => ADP [cytosol] + Phosphate [cytosol] + H+ [cytosol] + crotonobetaine [cytosol] | several | - | (1088720_._3_._peg_._2073 or 1088720_._3_._peg_._2623) and (1088720_._3_._peg_._2074 or 1088720_._3_._peg_._2623) and (1088720_._3_._peg_._2075 or 1088720_._3_._peg_._2622) | -
rxn05656_c: sulfoacetate transport via ABC system | H2O [cytosol] + ATP [cytosol] + Sulfoacetate [extracellular] => ADP [cytosol] + Phosphate [cytosol] + H+ [cytosol] + Sulfoacetate [cytosol] | several | - | 1088720_._3_._peg_._2364 | -
rxn05538_c: Dipeptide transport via ABC system (gly-pro-L) | H2O [cytosol] + ATP [cytosol] + gly-pro-L [extracellular] => ADP [cytosol] + Phosphate [cytosol] + H+ [cytosol] + gly-pro-L [cytosol] | several | 3.A.1.5.- | (1088720_._3_._peg_._1566 or 1088720_._3_._peg_._1852 or 1088720_._3_._peg_._1978) or (1088720_._3_._peg_._1564 or 1088720_._3_._peg_._1855 or 1088720_._3_._peg_._1980) or (1088720_._3_._peg_._1567 or 1088720_._3_._peg_._1853 or 1088720_._3_._peg_._1979) or (1088720_._3_._peg_._1156 or 1088720_._3_._peg_._1563 or 1088720_._3_._peg_._1982 or 1088720_._3_._peg_._200 or 1088720_._3_._peg_._2498 or 1088720_._3_._peg_._2805 or 1088720_._3_._peg_._344) | -
rxn10174_c: maltohexaose transport via ABC system | H2O [cytosol] + ATP [cytosol] + Maltohexaose [extracellular] => ADP [cytosol] + Phosphate [cytosol] + H+ [cytosol] + Maltohexaose [cytosol] | several | - | 1088720_._3_._peg_._934 | -
rxn12849_c: Gly-Leu ABC transporters | H2O [cytosol] + ATP [cytosol] + Gly-Leu [extracellular] => ADP [cytosol] + Phosphate [cytosol] + H+ [cytosol] + Gly-Leu [cytosol] | several | 3.A.1.5.- | (1088720_._3_._peg_._1566 or 1088720_._3_._peg_._1852 or 1088720_._3_._peg_._1978) or (1088720_._3_._peg_._1564 or 1088720_._3_._peg_._1855 or 1088720_._3_._peg_._1980) or (1088720_._3_._peg_._1567 or 1088720_._3_._peg_._1853 or 1088720_._3_._peg_._1979) or (1088720_._3_._peg_._1156 or 1088720_._3_._peg_._1563 or 1088720_._3_._peg_._1982 or 1088720_._3_._peg_._200 or 1088720_._3_._peg_._2498 or 1088720_._3_._peg_._2805 or 1088720_._3_._peg_._344) | -
rxn05149_c: ABC-type manganese permease complex | H2O [cytosol] + ATP [cytosol] + Mn2+ [extracellular] => ADP [cytosol] + Phosphate [cytosol] + Mn2+ [cytosol] + H+ [cytosol] | several | 3.6.3.35, 3.A.1.15.-, 7.2.2.c | 1088720_._3_._peg_._2344 and 1088720_._3_._peg_._2345 and 1088720_._3_._peg_._2346 | -
rxn05468_c: O2 transport via diffusion | O2 [extracellular] <=> O2 [cytosol] | several | - | - | -
rxn05534_c: Dipeptide transport via ABC system (gly-glu) | H2O [cytosol] + ATP [cytosol] + gly-glu-L [extracellular] => ADP [cytosol] + Phosphate [cytosol] + H+ [cytosol] + gly-glu-L [cytosol] | several | - | (1088720_._3_._peg_._1566 or 1088720_._3_._peg_._1852 or 1088720_._3_._peg_._1978) or (1088720_._3_._peg_._1564 or 1088720_._3_._peg_._1855 or 1088720_._3_._peg_._1980) or (1088720_._3_._peg_._1567 or 1088720_._3_._peg_._1853 or 1088720_._3_._peg_._1979) or (1088720_._3_._peg_._1156 or 1088720_._3_._peg_._1563 or 1088720_._3_._peg_._1982 or 1088720_._3_._peg_._200 or 1088720_._3_._peg_._2498 or 1088720_._3_._peg_._2805 or 1088720_._3_._peg_._344) | -
rxn05621_c: methanesulfonate transport via ABC system | H2O [cytosol] + ATP [cytosol] + methanesulfonate [extracellular] => ADP [cytosol] + Phosphate [cytosol] + H+ [cytosol] + methanesulfonate [cytosol] | several | - | 1088720_._3_._peg_._2364 | -
rxn05540_c: oligopeptide-transporting ATPase | H2O [cytosol] + ATP [cytosol] + Ala-Gln [extracellular] => ADP [cytosol] + Phosphate [cytosol] + H+ [cytosol] + Ala-Gln [cytosol] | several | 3.6.3.23, 3.A.1.5.- | (1088720_._3_._peg_._1566 or 1088720_._3_._peg_._1852 or 1088720_._3_._peg_._1978) or (1088720_._3_._peg_._1564 or 1088720_._3_._peg_._1855 or 1088720_._3_._peg_._1980) or (1088720_._3_._peg_._1567 or 1088720_._3_._peg_._1853 or 1088720_._3_._peg_._1979) or (1088720_._3_._peg_._1156 or 1088720_._3_._peg_._1563 or 1088720_._3_._peg_._1982 or 1088720_._3_._peg_._200 or 1088720_._3_._peg_._2498 or 1088720_._3_._peg_._2805 or 1088720_._3_._peg_._344) | -
rxn05197_c: Uracil permease | H+ [extracellular] + Uracil [extracellular] <=> H+ [cytosol] + Uracil [cytosol] | several | 2.A.40.-.- | 1088720_._3_._peg_._1397 | -
rxn05155_c: ATP phosphohydrolase (polar-amino-acid-importing) | H2O [cytosol] + ATP [cytosol] + L-Glutamine [extracellular] => ADP [cytosol] + Phosphate [cytosol] + L-Glutamine [cytosol] + H+ [cytosol] | several | 3.6.3.21, 7.4.2.1 | 1088720_._3_._peg_._1927 or 1088720_._3_._peg_._2861 | -
rxn05536_c: Dipeptide transport via ABC system (met-ala) | H2O [cytosol] + ATP [cytosol] + met-L-ala-L [extracellular] => ADP [cytosol] + Phosphate [cytosol] + H+ [cytosol] + met-L-ala-L [cytosol] | several | 3.A.1.5.- | (1088720_._3_._peg_._1566 or 1088720_._3_._peg_._1852 or 1088720_._3_._peg_._1978) or (1088720_._3_._peg_._1564 or 1088720_._3_._peg_._1855 or 1088720_._3_._peg_._1980) or (1088720_._3_._peg_._1567 or 1088720_._3_._peg_._1853 or 1088720_._3_._peg_._1979) or (1088720_._3_._peg_._1156 or 1088720_._3_._peg_._1563 or 1088720_._3_._peg_._1982 or 1088720_._3_._peg_._200 or 1088720_._3_._peg_._2498 or 1088720_._3_._peg_._2805 or 1088720_._3_._peg_._344) | -
rxn05546_c: Dipeptide transport via ABC system (gly-asn) | H2O [cytosol] + ATP [cytosol] + gly-asn-L [extracellular] => ADP [cytosol] + Phosphate [cytosol] + H+ [cytosol] + gly-asn-L [cytosol] | several | 3.A.1.5.- | (1088720_._3_._peg_._1566 or 1088720_._3_._peg_._1852 or 1088720_._3_._peg_._1978) or (1088720_._3_._peg_._1564 or 1088720_._3_._peg_._1855 or 1088720_._3_._peg_._1980) or (1088720_._3_._peg_._1567 or 1088720_._3_._peg_._1853 or 1088720_._3_._peg_._1979) or (1088720_._3_._peg_._1156 or 1088720_._3_._peg_._1563 or 1088720_._3_._peg_._1982 or 1088720_._3_._peg_._200 or 1088720_._3_._peg_._2498 or 1088720_._3_._peg_._2805 or 1088720_._3_._peg_._344) | -
rxn05206_c: Potassium uptake | K+ [extracellular] <=> K+ [cytosol] | several | 1.A.1.-.- | 1088720_._3_._peg_._769 | -
rxn05543_c: oligopeptide-transporting ATPase | H2O [cytosol] + ATP [cytosol] + Ala-His [extracellular] => ADP [cytosol] + Phosphate [cytosol] + H+ [cytosol] + Ala-His [cytosol] | several | 3.6.3.23, 3.A.1.5.- | (1088720_._3_._peg_._1566 or 1088720_._3_._peg_._1852 or 1088720_._3_._peg_._1978) or (1088720_._3_._peg_._1564 or 1088720_._3_._peg_._1855 or 1088720_._3_._peg_._1980) or (1088720_._3_._peg_._1567 or 1088720_._3_._peg_._1853 or 1088720_._3_._peg_._1979) or (1088720_._3_._peg_._1156 or 1088720_._3_._peg_._1563 or 1088720_._3_._peg_._1982 or 1088720_._3_._peg_._200 or 1088720_._3_._peg_._2498 or 1088720_._3_._peg_._2805 or 1088720_._3_._peg_._344) | -
rxn05177_c: thiamine transport via ABC system | H2O [cytosol] + ATP [cytosol] + Thiamin [extracellular] => ADP [cytosol] + Phosphate [cytosol] + H+ [cytosol] + Thiamin [cytosol] | several | 7.6.2.p | 1088720_._3_._peg_._353 and 1088720_._3_._peg_._354 | -
rxn05593_c: Myo-inositol transporter 1 | H+ [extracellular] + L-Inositol [extracellular] <=> H+ [cytosol] + L-Inositol [cytosol] | several | - | 1088720_._3_._peg_._1727 or 1088720_._3_._peg_._258 | -
rxn05467_c: CO2 transporter via diffusion | CO2 [extracellular] <=> CO2 [cytosol] | several | - | - | -
rxn05179_c: nonpolar-amino-acid-transporting ATPase | H2O [cytosol] + ATP [cytosol] + L-Isoleucine [extracellular] => ADP [cytosol] + Phosphate [cytosol] + H+ [cytosol] + L-Isoleucine [cytosol] | several | 3.6.3.22 | - | -
rxn10180_c: Pantothenate sodium symporter | PAN [extracellular] + Na+ [extracellular] => PAN [cytosol] + Na+ [cytosol] | several | - | - | -
rxn12664_c: Menaquinone transport | Menaquinone 7 [extracellular] => Menaquinone 7 [cytosol] | several | - | - | -
rxn05255_c: folate transport via proton simport | H+ [extracellular] + Folate [extracellular] => H+ [cytosol] + Folate [cytosol] | several | - | - | -
rxn05175_c: spermidine transport via ABC system | H2O [cytosol] + ATP [cytosol] + Spermidine [extracellular] => ADP [cytosol] + Phosphate [cytosol] + H+ [cytosol] + Spermidine [cytosol] | several | 3.6.3.31 | - | -
rxn10161_c: Octadecanoate transport via proton symport | H+ [extracellular] + ocdca [extracellular] => H+ [cytosol] + ocdca [cytosol] | several | - | - | -
rxn05663_c: L-tryptophan transport in via proton symport | L-Tryptophan [extracellular] + H+ [extracellular] => L-Tryptophan [cytosol] + H+ [cytosol] | several | 2.A.3.1.- | - | -
rxn05168_c: nonpolar-amino-acid-transporting ATPase | H2O [cytosol] + ATP [cytosol] + L-Valine [extracellular] => ADP [cytosol] + Phosphate [cytosol] + H+ [cytosol] + L-Valine [cytosol] | several | 3.6.3.22 | - | -
rxn10181_c: NMN permease | Nicotinamide ribonucleotide [extracellular] => Nicotinamide ribonucleotide [cytosol] | several | - | - | -
rxn10124_c: NADH dehydrogenase (demethylmenaquinone-8 & 2.8 protons) | NAD [cytosol] + 2.8 H+ [extracellular] + 2-Demethylmenaquinol 8 [cytosol] => NADH [cytosol] + 3.8 H+ [cytosol] + 2-Demethylmenaquinone 8 [cytosol] | several | 1.6.5.3 | - | -
rxn05514_c: calcium transport in/out via proton antiporter | Ca2+ [extracellular] + H+ [cytosol] => Ca2+ [cytosol] + H+ [extracellular] | several | 2.A.19.-.- | - | -
rxn05651_c: sulfate transport in via proton symport | Sulfate [extracellular] + H+ [extracellular] => Sulfate [cytosol] + H+ [cytosol] | several | 2.A.53.-.- | - | -
rxn05148_c: Heme transport via ABC system | H2O [cytosol] + ATP [cytosol] + Heme [extracellular] => ADP [cytosol] + Phosphate [cytosol] + Heme [cytosol] + H+ [cytosol] | several | - | - | -
rxn05154_c: ATP phosphohydrolase (polar-amino-acid-importing) | H2O [cytosol] + ATP [cytosol] + L-Arginine [extracellular] => ADP [cytosol] + Phosphate [cytosol] + L-Arginine [cytosol] + H+ [cytosol] | several | 3.6.3.21, 3.A.1.3.- | - | -
rxn10473_c: chlorideion transport out via diffusion | Cl- [extracellular] => Cl- [cytosol] | several | - | - | -
rxn10481_c: Copper transport via ABC system | H2O [cytosol] + ATP [cytosol] + Cu2+ [extracellular] => ADP [cytosol] + Phosphate [cytosol] + Cu2+ [cytosol] + H+ [cytosol] | several | - | 1088720_._3_._peg_._136 or 1088720_._3_._peg_._1712 | -
rxn05528_c: Copper-transporting ATPase | H2O [cytosol] + ATP [cytosol] + Cu2+ [cytosol] => ADP [cytosol] + Phosphate [cytosol] + Cu2+ [extracellular] + H+ [cytosol] | several | 3.6.3.-, 3.6.3.4, 3.A.3.-.- | 1088720_._3_._peg_._136 or 1088720_._3_._peg_._1712 | -
rxn10571_c: Mg2+-importing ATPase | H2O [cytosol] + ATP [cytosol] + Mg [extracellular] => ADP [cytosol] + Phosphate [cytosol] + H+ [cytosol] + Mg [cytosol] | several | 3.6.3.2, 7.2.2.m | - | -
rxn05616_c: magnesium transport in/out via permease (no H+) | Mg [cytosol] <=> Mg [extracellular] | several | 1.A.35.-.- | 1088720_._3_._peg_._704 or 1088720_._3_._peg_._844 | -
rxn05160_c: monosaccharide-transporting ATPase | H2O [cytosol] + ATP [cytosol] + D-Ribose [extracellular] => ADP [cytosol] + Phosphate [cytosol] + H+ [cytosol] + D-Ribose [cytosol] | several | 3.6.3.17 | 1088720_._3_._peg_._365 and 1088720_._3_._peg_._366 and 1088720_._3_._peg_._367 | -
rxn05644_c: D-ribose transport out via ABC system | H2O [cytosol] + ATP [cytosol] + D-Ribose [cytosol] => ADP [cytosol] + Phosphate [cytosol] + H+ [cytosol] + D-Ribose [extracellular] | several | 3.A.1.2.- | 1088720_._3_._peg_._365 and 1088720_._3_._peg_._366 and 1088720_._3_._peg_._367 | -

Genes: 1088720_._3_._peg_._16, 1088720_._3_._peg_._17, 1088720_._3_._peg_._2119, 1088720_._3_._peg_._1125, 1088720_._3_._peg_._1127, 1088720_._3_._peg_._2909, 1088720_._3_._peg_._495, 1088720_._3_._peg_._1129, 1088720_._3_._peg_._136, 1088720_._3_._peg_._1712, 1088720_._3_._peg_._976, 1088720_._3_._peg_._1566, 1088720_._3_._peg_._1852, 1088720_._3_._peg_._1978, 1088720_._3_._peg_._1564, 1088720_._3_._peg_._1855, 1088720_._3_._peg_._1980, 1088720_._3_._peg_._1567, 1088720_._3_._peg_._1853, 1088720_._3_._peg_._1979, 1088720_._3_._peg_._1156, 1088720_._3_._peg_._1563, 1088720_._3_._peg_._1982, 1088720_._3_._peg_._200, 1088720_._3_._peg_._2498, 1088720_._3_._peg_._2805, 1088720_._3_._peg_._344, 1088720_._3_._peg_._1046, 1088720_._3_._peg_._2109, 1088720_._3_._peg_._445, 1088720_._3_._peg_._1730, 1088720_._3_._peg_._321, 1088720_._3_._peg_._1289, 1088720_._3_._peg_._461, 1088720_._3_._peg_._2774, 1088720_._3_._peg_._2772, 1088720_._3_._peg_._2773, 1088720_._3_._peg_._2888, 1088720_._3_._peg_._2890, 1088720_._3_._peg_._275, 1088720_._3_._peg_._613, 1088720_._3_._peg_._2364, 1088720_._3_._peg_._1787, 1088720_._3_._peg_._1788, 1088720_._3_._peg_._2713, 1088720_._3_._peg_._456, 1088720_._3_._peg_._1225, 1088720_._3_._peg_._877, 1088720_._3_._peg_._880, 1088720_._3_._peg_._881, 1088720_._3_._peg_._878, 1088720_._3_._peg_._879, 1088720_._3_._peg_._2118, 1088720_._3_._peg_._72, 1088720_._3_._peg_._277, 1088720_._3_._peg_._2019, 1088720_._3_._peg_._1782, 1088720_._3_._peg_._2673, 1088720_._3_._peg_._401, 1088720_._3_._peg_._550, 1088720_._3_._peg_._2073, 1088720_._3_._peg_._2623, 1088720_._3_._peg_._2074, 1088720_._3_._peg_._2075, 1088720_._3_._peg_._2622, 1088720_._3_._peg_._311, 1088720_._3_._peg_._627, 1088720_._3_._peg_._313, 1088720_._3_._peg_._629, 1088720_._3_._peg_._1061, 1088720_._3_._peg_._1313, 1088720_._3_._peg_._1314, 1088720_._3_._peg_._934, 1088720_._3_._peg_._2730, 1088720_._3_._peg_._2732, 1088720_._3_._peg_._2839, 1088720_._3_._peg_._2841, 1088720_._3_._peg_._490, 1088720_._3_._peg_._2840, 1088720_._3_._peg_._365, 1088720_._3_._peg_._366, 1088720_._3_._peg_._367, 1088720_._3_._peg_._1799, 1088720_._3_._peg_._720, 1088720_._3_._peg_._602, 1088720_._3_._peg_._1895, 1088720_._3_._peg_._2336, 1088720_._3_._peg_._704, 1088720_._3_._peg_._844, 1088720_._3_._peg_._586, 1088720_._3_._peg_._2344, 1088720_._3_._peg_._2345, 1088720_._3_._peg_._2346, 1088720_._3_._peg_._1397, 1088720_._3_._peg_._1927, 1088720_._3_._peg_._2861, 1088720_._3_._peg_._769, 1088720_._3_._peg_._353, 1088720_._3_._peg_._354, 1088720_._3_._peg_._161, 1088720_._3_._peg_._1989, 1088720_._3_._peg_._2829, 1088720_._3_._peg_._163, 1088720_._3_._peg_._1993, 1088720_._3_._peg_._2826, 1088720_._3_._peg_._160, 1088720_._3_._peg_._2162, 1088720_._3_._peg_._2828, 1088720_._3_._peg_._1727, 1088720_._3_._peg_._258